reductive glycine pathway of autotrophic CO2 fixation in an organism or community that the file does not name
Subsystem of filtered-Reactions.tbl (DriesClose/Validation-PaRMMoSaHN), a genome-scale metabolic model of an organism or community that the file does not name. It holds 7 reactions and 4 genes.

- ATP + CoA + Acetate -> PPi + H+ + AMP + Acetyl-CoA in the cytosol. Acetate:CoA ligase (AMP-forming) (EC 6.2.1.1), no gene assigned.
- ATP + Acetate <-> ADP + Acetylphosphate in the cytosol. ATP:acetate phosphotransferase (EC 2.7.2.1), encoded by KDHFCO_11885 or KDHFCO_11890.
- ATP + Acetate -> PPi + Acetyl adenylate in the cytosol. ATP:acetate adenylyltransferase (EC 6.2.1.1), no gene assigned.
- CoA + Acetyl adenylate -> H+ + AMP + Acetyl-CoA in the cytosol. acetyl adenylate:CoA acetyltransferase (EC 6.2.1.1), no gene assigned.
- ATP + Formate + Tetrahydrofolate -> Phosphate + ADP + 10-Formyltetrahydrofolate in the cytosol. Formate:tetrahydrofolate ligase (ADP-forming) (EC 6.3.4.3), encoded by KDHFCO_08270.
- H2O + 5-10-Methenyltetrahydrofolate <-> H+ + 10-Formyltetrahydrofolate in the cytosol. 5,10-Methenyltetrahydrofolate 5-hydrolase(decyclizing) (EC 3.5.4.9), encoded by KDHFCO_08795.
- NADP + 5-10-Methylenetetrahydrofolate <-> NADPH + 5-10-Methenyltetrahydrofolate in the cytosol. 5,10-methylenetetrahydrofolate:NADP+ oxidoreductase (EC 1.5.1.5), encoded by KDHFCO_08795.

Genes: KDHFCO_11885, KDHFCO_11890, KDHFCO_08270, KDHFCO_08795